Model Exported from COBRA Toolbox (computer-aided-biotech/iMN22HE): Coenzyme B Biosynthesis
Organism: an organism or community that the file does not name
18 reactions and 1 gene.

1. alpha-ketoglutarate:CoA ligase (AKGCAL), EC 4.1.3
   2-Oxoglutarate + Acetyl-CoA -> H+ + Coenzyme A + trans-homoaconitate  (cytosol)

2. trans-homoaconitate hydrolase (THACH)
   H2O + trans-homoaconitate <-> S-homocitrate  (cytosol)

3. (S)-homocitrate dehydratase (SHCD)
   S-homocitrate <-> H2O + cis-homoaconitate  (cytosol)

4. cis-homoaconitate hydrolase (CHACH)
   H2O + cis-homoaconitate <-> threo-isohomocitrate  (cytosol)

5. threo-isohomocitrate dehydrogenase (TIHCD)
   Nicotinamide adenine dinucleotide + threo-isohomocitrate <-> Nicotinamide adenine dinucleotide - reduced + CO2 + 2-oxohexanedioic acid  (cytosol)

6. alpha-ketoadipate:CoA ligase (AKACAL)
   H2O + Acetyl-CoA + 2-oxohexanedioic acid <-> H+ + Coenzyme A + (R)-(homo)2citrate  (cytosol)

7. (R)-(homo)2citrate dehydratase (RH2CD), EC 4.2.1.114
   (R)-(homo)2citrate <-> H2O + cis-(homo)2aconitate  (cytosol)

8. cis-(homo)2aconitate hydrolase (CH2ACH), EC 4.2.1.114
   H2O + cis-(homo)2aconitate <-> (-)threo-iso(homo)2citrate  (cytosol)
   Genes: ANME2D_RS15835

9. threo-iso(homo)2citrate dehydrogenase (TIH2CD)
   Nicotinamide adenine dinucleotide + (-)threo-iso(homo)2citrate <-> Nicotinamide adenine dinucleotide - reduced + CO2 + 2-oxoheptanedioic acid  (cytosol)

10. alpha-ketopimelate:CoA ligase (AKPCAL)
   H2O + Acetyl-CoA + 2-oxoheptanedioic acid <-> H+ + Coenzyme A + (R)-(homo)3citrate  (cytosol)

11. (R)-(homo)3citrate dehydratase (RH3CD), EC 4.2.1.114
   (R)-(homo)3citrate <-> H2O + cis-(homo)3aconitate  (cytosol)
   Genes: ANME2D_RS15835

12. cis-(homo)3aconitate hydrolase (CH3ACH), EC 4.2.1.114
   H2O + cis-(homo)3aconitate <-> (-)threo-iso(homo)3citrate  (cytosol)
   Genes: ANME2D_RS15835

13. threo-iso(homo)3citrate dehydrogenase (TIH3CD)
   Nicotinamide adenine dinucleotide + (-)threo-iso(homo)3citrate <-> Nicotinamide adenine dinucleotide - reduced + CO2 + 2-oxooctanedioic acid  (cytosol)

14. alpha-ketosubmerate decarboxylase (AKSDC)
   H+ + 2-oxooctanedioic acid -> CO2 + 7-oxoheptanoic acid  (cytosol)

15. 7-mercaptoheptanoate synthase (7MHS)
   Nicotinamide adenine dinucleotide - reduced + H+ + L-Cysteine + 7-oxoheptanoic acid <-> Nicotinamide adenine dinucleotide + 7-mercaptoheptanoic acid + L-Serine  (cytosol)

16. 7-mercaptoheptanoylthreonine synthase (7MHTS)
   ATP + 7-mercaptoheptanoic acid + L-Threonine <-> H+ + Phosphate + ADP + 7-mercaptoheptanoylthreonine  (cytosol)

17. coenzyme b synthatse (COBS), EC 2.7.1.-
   ATP + 7-mercaptoheptanoylthreonine <-> H+ + ADP + coenzyme b  (cytosol)

18. alpha ketosubmerateCoA ligase (AKSCAL)
   H2O + Acetyl-CoA + 2-oxooctanedioic acid <-> Pimeloyl-CoA + (R)-Glycerate  (cytosol)